Organism: Homo sapiens

Associated metabolites
PC(20:3(8Z,11Z,14Z)-O(5,6)/20:3(5Z,8Z,11Z)); PC(20:3(8Z,11Z,14Z)-O(5,6)/20:3(8Z,11Z,14Z)); PC(20:3(8Z,11Z,14Z)-O(5,6)/20:4(5Z,8Z,11Z,14Z)); PC(20:3(8Z,11Z,14Z)-O(5,6)/20:4(8Z,11Z,14Z,17Z)); PC(20:3(8Z,11Z,14Z)-O(5,6)/20:5(5Z,8Z,11Z,14Z,17Z)); PC(20:3(8Z,11Z,14Z)-O(5,6)/22:0); PC(20:3(8Z,11Z,14Z)-O(5,6)/22:1(13Z)); PC(20:3(8Z,11Z,14Z)-O(5,6)/22:2(13Z,16Z)); PC(20:3(8Z,11Z,14Z)-O(5,6)/22:3(10Z,13Z,16Z)); PC(20:3(8Z,11Z,14Z)-O(5,6)/22:4(7Z,10Z,13Z,16Z)); PC(20:3(8Z,11Z,14Z)-O(5,6)/22:5(4Z,7Z,10Z,13Z,16Z)); PC(20:3(8Z,11Z,14Z)-O(5,6)/22:5(7Z,10Z,13Z,16Z,19Z)); PC(20:3(8Z,11Z,14Z)-O(5,6)/22:6(4Z,7Z,10Z,13Z,16Z,19Z)); PC(20:3(8Z,11Z,14Z)-O(5,6)/24:0); PC(20:3(8Z,11Z,14Z)-O(5,6)/24:1(15Z)); PC(20:3(8Z,11Z,14Z)-O(5,6)/2:0); PC(20:3(8Z,11Z,14Z)-O(5,6)/DiMe(11,3)); PC(20:3(8Z,11Z,14Z)-O(5,6)/DiMe(11,5)); PC(20:3(8Z,11Z,14Z)-O(5,6)/DiMe(13,5)); PC(20:3(8Z,11Z,14Z)-O(5,6)/DiMe(9,3)); PC(20:3(8Z,11Z,14Z)-O(5,6)/DiMe(9,5)); PC(20:3(8Z,11Z,14Z)-O(5,6)/P-16:0); PC(20:3(8Z,11Z,14Z)-O(5,6)/P-18:0); PC(20:3(8Z,11Z,14Z)-O(5,6)/P-18:1(11Z)); PC(20:3(8Z,11Z,14Z)-O(5,6)/P-18:1(9Z)); PC(20:3(8Z,11Z,14Z)/18:1(12Z)-2OH(9,10)); PC(20:3(8Z,11Z,14Z)/18:1(12Z)-O(9S,10R)); PC(20:3(8Z,11Z,14Z)/18:1(9Z)-O(12,13)); PC(20:3(8Z,11Z,14Z)/18:2(10E,12Z)+=O(9)); PC(20:3(8Z,11Z,14Z)/18:2(9Z,11E)+=O(13)); PC(20:3(8Z,11Z,14Z)/18:3(10,12,15)-OH(9)); PC(20:3(8Z,11Z,14Z)/18:3(9,11,15)-OH(13)); PC(20:3(8Z,11Z,14Z)/20:3(5Z,11Z,14Z)-O(8,9)); PC(20:3(8Z,11Z,14Z)/20:3(5Z,8Z,11Z)-O(14R,15S)); PC(20:3(8Z,11Z,14Z)/20:3(5Z,8Z,14Z)-O(11S,12R)); PC(20:3(8Z,11Z,14Z)/20:3(6,8,11)-OH(5)); PC(20:3(8Z,11Z,14Z)/20:3(8Z,11Z,14Z)-2OH(5,6)); PC(20:3(8Z,11Z,14Z)/20:3(8Z,11Z,14Z)-O(5,6)); PC(20:3(8Z,11Z,14Z)/20:4(5E,8Z,12Z,14Z)-OH(11R)); PC(20:3(8Z,11Z,14Z)/20:4(5Z,7E,11Z,14Z)-OH(9)); PC(20:3(8Z,11Z,14Z)/20:4(5Z,8Z,10E,14Z)-OH(12S)); PC(20:3(8Z,11Z,14Z)/20:4(5Z,8Z,11Z,13E)+=O(15)); PC(20:3(8Z,11Z,14Z)/20:4(5Z,8Z,11Z,13E)-OH(15S)); PC(20:3(8Z,11Z,14Z)/20:4(5Z,8Z,11Z,14Z)-OH(16R)); PC(20:3(8Z,11Z,14Z)/20:4(5Z,8Z,11Z,14Z)-OH(17)); PC(20:3(8Z,11Z,14Z)/20:4(5Z,8Z,11Z,14Z)-OH(18R)); PC(20:3(8Z,11Z,14Z)/20:4(5Z,8Z,11Z,14Z)-OH(19S)); PC(20:3(8Z,11Z,14Z)/20:4(5Z,8Z,11Z,14Z)-OH(20)); PC(20:3(8Z,11Z,14Z)/20:4(6E,8Z,11Z,13E)-2OH(5S,15S)); PC(20:3(8Z,11Z,14Z)/20:4(6E,8Z,11Z,14Z)+=O(5)); PC(20:3(8Z,11Z,14Z)/20:4(6E,8Z,11Z,14Z)-OH(5S)); PC(20:3(8Z,11Z,14Z)/20:4(6Z,8E,10E,14Z)-2OH(5S,12R)); PC(20:3(8Z,11Z,14Z)/20:4(7E,9E,11Z,13E)-3OH(5S,6R,15S)); PC(20:3(8Z,11Z,14Z)/20:4(8Z,11Z,14Z,17Z)-2OH(5S,6R)); PC(20:3(8Z,11Z,14Z)/20:5(5Z,8Z,10E,14Z,17Z)-OH(12)); PC(20:3(8Z,11Z,14Z)/20:5(5Z,8Z,11Z,14Z,16E)-OH(18)); PC(20:3(8Z,11Z,14Z)/20:5(5Z,8Z,11Z,14Z,16E)-OH(18R)); PC(20:3(8Z,11Z,14Z)/20:5(6E,8Z,11Z,14Z,17Z)-OH(5)); PC(20:3(8Z,11Z,14Z)/20:5(7Z,9Z,11E,13E,17Z)-3OH(5,6,15)); PC(20:3(8Z,11Z,14Z)/22:5(4Z,7Z,10Z,13Z,19Z)-O(16,17)); PC(20:3(8Z,11Z,14Z)/22:6(4Z,7Z,10Z,12E,16Z,19Z)-OH(14)); PC(20:3(8Z,11Z,14Z)/22:6(4Z,7Z,10Z,13E,15E,19Z)-OH(17)); PC(20:3(8Z,11Z,14Z)/22:6(4Z,7Z,11E,13Z,15E,19Z)-2OH(10S,17)); PC(20:3(8Z,11Z,14Z)/22:6(4Z,8Z,10Z,13Z,16Z,19Z)-OH(7)); PC(20:3(8Z,11Z,14Z)/22:6(5Z,7Z,10Z,13Z,16Z,19Z)-OH(4)); PC(20:3(8Z,11Z,14Z)/22:6(5Z,8E,10Z,13Z,15E,19Z)-2OH(7S, 17S)); PC(20:3(8Z,11Z,14Z)/5-iso PGF2VI); PC(20:3(8Z,11Z,14Z)/6 keto-PGF1alpha); PC(20:3(8Z,11Z,14Z)/LTE4); PC(20:3(8Z,11Z,14Z)/PGD1); PC(20:3(8Z,11Z,14Z)/PGD2); PC(20:3(8Z,11Z,14Z)/PGE1); PC(20:3(8Z,11Z,14Z)/PGE2); PC(20:3(8Z,11Z,14Z)/PGF1alpha); PC(20:3(8Z,11Z,14Z)/PGF2alpha); PC(20:3(8Z,11Z,14Z)/PGJ2); PC(20:3(8Z,11Z,14Z)/TXB2); PC(20:4(5E,8Z,12Z,14Z)-OH(11R)/14:0); PC(20:4(5E,8Z,12Z,14Z)-OH(11R)/14:1(9Z)); PC(20:4(5E,8Z,12Z,14Z)-OH(11R)/15:0); PC(20:4(5E,8Z,12Z,14Z)-OH(11R)/16:0); PC(20:4(5E,8Z,12Z,14Z)-OH(11R)/16:1(9Z)); PC(20:4(5E,8Z,12Z,14Z)-OH(11R)/17:0); PC(20:4(5E,8Z,12Z,14Z)-OH(11R)/18:0); PC(20:4(5E,8Z,12Z,14Z)-OH(11R)/18:1(11Z)); PC(20:4(5E,8Z,12Z,14Z)-OH(11R)/18:1(9Z)); PC(20:4(5E,8Z,12Z,14Z)-OH(11R)/18:2(9Z,12Z)); PC(20:4(5E,8Z,12Z,14Z)-OH(11R)/18:3(6Z,9Z,12Z)); PC(20:4(5E,8Z,12Z,14Z)-OH(11R)/18:3(9Z,12Z,15Z)); PC(20:4(5E,8Z,12Z,14Z)-OH(11R)/18:4(6Z,9Z,12Z,15Z)); PC(20:4(5E,8Z,12Z,14Z)-OH(11R)/20:0); PC(20:4(5E,8Z,12Z,14Z)-OH(11R)/20:1(11Z)); PC(20:4(5E,8Z,12Z,14Z)-OH(11R)/20:2(11Z,14Z)); PC(20:4(5E,8Z,12Z,14Z)-OH(11R)/20:3(5Z,8Z,11Z)); PC(20:4(5E,8Z,12Z,14Z)-OH(11R)/20:3(8Z,11Z,14Z)); PC(20:4(5E,8Z,12Z,14Z)-OH(11R)/20:4(5Z,8Z,11Z,14Z)); PC(20:4(5E,8Z,12Z,14Z)-OH(11R)/20:4(8Z,11Z,14Z,17Z)); PC(20:4(5E,8Z,12Z,14Z)-OH(11R)/20:5(5Z,8Z,11Z,14Z,17Z)); PC(20:4(5E,8Z,12Z,14Z)-OH(11R)/22:0); PC(20:4(5E,8Z,12Z,14Z)-OH(11R)/22:1(13Z)); PC(20:4(5E,8Z,12Z,14Z)-OH(11R)/22:2(13Z,16Z)); PC(20:4(5E,8Z,12Z,14Z)-OH(11R)/22:3(10Z,13Z,16Z)); PC(20:4(5E,8Z,12Z,14Z)-OH(11R)/22:4(7Z,10Z,13Z,16Z)); PC(20:4(5E,8Z,12Z,14Z)-OH(11R)/22:5(4Z,7Z,10Z,13Z,16Z)); PC(20:4(5E,8Z,12Z,14Z)-OH(11R)/22:5(7Z,10Z,13Z,16Z,19Z)); PC(20:4(5E,8Z,12Z,14Z)-OH(11R)/22:6(4Z,7Z,10Z,13Z,16Z,19Z)); PC(20:4(5E,8Z,12Z,14Z)-OH(11R)/24:0); PC(20:4(5E,8Z,12Z,14Z)-OH(11R)/24:1(15Z)); PC(20:4(5E,8Z,12Z,14Z)-OH(11R)/2:0); PC(20:4(5E,8Z,12Z,14Z)-OH(11R)/DiMe(11,3)); PC(20:4(5E,8Z,12Z,14Z)-OH(11R)/DiMe(11,5)); PC(20:4(5E,8Z,12Z,14Z)-OH(11R)/DiMe(13,5)); PC(20:4(5E,8Z,12Z,14Z)-OH(11R)/DiMe(9,3)); PC(20:4(5E,8Z,12Z,14Z)-OH(11R)/DiMe(9,5)); PC(20:4(5E,8Z,12Z,14Z)-OH(11R)/P-16:0); PC(20:4(5E,8Z,12Z,14Z)-OH(11R)/P-18:0); PC(20:4(5E,8Z,12Z,14Z)-OH(11R)/P-18:1(11Z)); PC(20:4(5E,8Z,12Z,14Z)-OH(11R)/P-18:1(9Z)); PC(20:4(5Z,7E,11Z,14Z)-OH(9)/14:0); PC(20:4(5Z,7E,11Z,14Z)-OH(9)/14:1(9Z)); PC(20:4(5Z,7E,11Z,14Z)-OH(9)/15:0); PC(20:4(5Z,7E,11Z,14Z)-OH(9)/16:0); PC(20:4(5Z,7E,11Z,14Z)-OH(9)/16:1(9Z)); PC(20:4(5Z,7E,11Z,14Z)-OH(9)/17:0); PC(20:4(5Z,7E,11Z,14Z)-OH(9)/18:0); PC(20:4(5Z,7E,11Z,14Z)-OH(9)/18:1(11Z)); PC(20:4(5Z,7E,11Z,14Z)-OH(9)/18:1(9Z)); PC(20:4(5Z,7E,11Z,14Z)-OH(9)/18:2(9Z,12Z)); PC(20:4(5Z,7E,11Z,14Z)-OH(9)/18:3(6Z,9Z,12Z)); PC(20:4(5Z,7E,11Z,14Z)-OH(9)/18:3(9Z,12Z,15Z)); PC(20:4(5Z,7E,11Z,14Z)-OH(9)/18:4(6Z,9Z,12Z,15Z)); PC(20:4(5Z,7E,11Z,14Z)-OH(9)/20:0); PC(20:4(5Z,7E,11Z,14Z)-OH(9)/20:1(11Z)); PC(20:4(5Z,7E,11Z,14Z)-OH(9)/20:2(11Z,14Z)); PC(20:4(5Z,7E,11Z,14Z)-OH(9)/20:3(5Z,8Z,11Z)); PC(20:4(5Z,7E,11Z,14Z)-OH(9)/20:3(8Z,11Z,14Z)); PC(20:4(5Z,7E,11Z,14Z)-OH(9)/20:4(5Z,8Z,11Z,14Z)); PC(20:4(5Z,7E,11Z,14Z)-OH(9)/20:4(8Z,11Z,14Z,17Z)); PC(20:4(5Z,7E,11Z,14Z)-OH(9)/20:5(5Z,8Z,11Z,14Z,17Z)); PC(20:4(5Z,7E,11Z,14Z)-OH(9)/22:0); PC(20:4(5Z,7E,11Z,14Z)-OH(9)/22:1(13Z)); PC(20:4(5Z,7E,11Z,14Z)-OH(9)/22:2(13Z,16Z)); PC(20:4(5Z,7E,11Z,14Z)-OH(9)/22:3(10Z,13Z,16Z)); PC(20:4(5Z,7E,11Z,14Z)-OH(9)/22:4(7Z,10Z,13Z,16Z)); PC(20:4(5Z,7E,11Z,14Z)-OH(9)/22:5(4Z,7Z,10Z,13Z,16Z)); PC(20:4(5Z,7E,11Z,14Z)-OH(9)/22:5(7Z,10Z,13Z,16Z,19Z)); PC(20:4(5Z,7E,11Z,14Z)-OH(9)/22:6(4Z,7Z,10Z,13Z,16Z,19Z)); PC(20:4(5Z,7E,11Z,14Z)-OH(9)/24:0); PC(20:4(5Z,7E,11Z,14Z)-OH(9)/24:1(15Z)); PC(20:4(5Z,7E,11Z,14Z)-OH(9)/2:0); PC(20:4(5Z,7E,11Z,14Z)-OH(9)/DiMe(11,3)); PC(20:4(5Z,7E,11Z,14Z)-OH(9)/DiMe(11,5)); PC(20:4(5Z,7E,11Z,14Z)-OH(9)/DiMe(13,5)); PC(20:4(5Z,7E,11Z,14Z)-OH(9)/DiMe(9,3)); PC(20:4(5Z,7E,11Z,14Z)-OH(9)/DiMe(9,5)); PC(20:4(5Z,7E,11Z,14Z)-OH(9)/P-16:0); PC(20:4(5Z,7E,11Z,14Z)-OH(9)/P-18:0); PC(20:4(5Z,7E,11Z,14Z)-OH(9)/P-18:1(11Z)); PC(20:4(5Z,7E,11Z,14Z)-OH(9)/P-18:1(9Z)); PC(20:4(5Z,8Z,10E,14Z)-OH(12S)/14:0); PC(20:4(5Z,8Z,10E,14Z)-OH(12S)/14:1(9Z)); PC(20:4(5Z,8Z,10E,14Z)-OH(12S)/15:0); PC(20:4(5Z,8Z,10E,14Z)-OH(12S)/16:0); PC(20:4(5Z,8Z,10E,14Z)-OH(12S)/16:1(9Z)); PC(20:4(5Z,8Z,10E,14Z)-OH(12S)/17:0); PC(20:4(5Z,8Z,10E,14Z)-OH(12S)/18:0); PC(20:4(5Z,8Z,10E,14Z)-OH(12S)/18:1(11Z)); PC(20:4(5Z,8Z,10E,14Z)-OH(12S)/18:1(9Z)); PC(20:4(5Z,8Z,10E,14Z)-OH(12S)/18:2(9Z,12Z)); PC(20:4(5Z,8Z,10E,14Z)-OH(12S)/18:3(6Z,9Z,12Z)); PC(20:4(5Z,8Z,10E,14Z)-OH(12S)/18:3(9Z,12Z,15Z)); PC(20:4(5Z,8Z,10E,14Z)-OH(12S)/18:4(6Z,9Z,12Z,15Z)); PC(20:4(5Z,8Z,10E,14Z)-OH(12S)/20:0); PC(20:4(5Z,8Z,10E,14Z)-OH(12S)/20:1(11Z)); PC(20:4(5Z,8Z,10E,14Z)-OH(12S)/20:2(11Z,14Z)); PC(20:4(5Z,8Z,10E,14Z)-OH(12S)/20:3(5Z,8Z,11Z)); PC(20:4(5Z,8Z,10E,14Z)-OH(12S)/20:3(8Z,11Z,14Z)); PC(20:4(5Z,8Z,10E,14Z)-OH(12S)/20:4(5Z,8Z,11Z,14Z)); PC(20:4(5Z,8Z,10E,14Z)-OH(12S)/20:4(8Z,11Z,14Z,17Z)); PC(20:4(5Z,8Z,10E,14Z)-OH(12S)/20:5(5Z,8Z,11Z,14Z,17Z)); PC(20:4(5Z,8Z,10E,14Z)-OH(12S)/22:0); PC(20:4(5Z,8Z,10E,14Z)-OH(12S)/22:1(13Z)); PC(20:4(5Z,8Z,10E,14Z)-OH(12S)/22:2(13Z,16Z)); PC(20:4(5Z,8Z,10E,14Z)-OH(12S)/22:3(10Z,13Z,16Z)); PC(20:4(5Z,8Z,10E,14Z)-OH(12S)/22:4(7Z,10Z,13Z,16Z)); PC(20:4(5Z,8Z,10E,14Z)-OH(12S)/22:5(4Z,7Z,10Z,13Z,16Z)); PC(20:4(5Z,8Z,10E,14Z)-OH(12S)/22:5(7Z,10Z,13Z,16Z,19Z)); PC(20:4(5Z,8Z,10E,14Z)-OH(12S)/22:6(4Z,7Z,10Z,13Z,16Z,19Z)); PC(20:4(5Z,8Z,10E,14Z)-OH(12S)/24:0); PC(20:4(5Z,8Z,10E,14Z)-OH(12S)/24:1(15Z)); PC(20:4(5Z,8Z,10E,14Z)-OH(12S)/2:0); PC(20:4(5Z,8Z,10E,14Z)-OH(12S)/DiMe(11,3)); PC(20:4(5Z,8Z,10E,14Z)-OH(12S)/DiMe(11,5)); PC(20:4(5Z,8Z,10E,14Z)-OH(12S)/DiMe(13,5)); PC(20:4(5Z,8Z,10E,14Z)-OH(12S)/DiMe(9,3)); PC(20:4(5Z,8Z,10E,14Z)-OH(12S)/DiMe(9,5)); PC(20:4(5Z,8Z,10E,14Z)-OH(12S)/P-16:0); PC(20:4(5Z,8Z,10E,14Z)-OH(12S)/P-18:0); PC(20:4(5Z,8Z,10E,14Z)-OH(12S)/P-18:1(11Z)); PC(20:4(5Z,8Z,10E,14Z)-OH(12S)/P-18:1(9Z)); PC(20:4(5Z,8Z,11Z,13E)+=O(15)/14:0); PC(20:4(5Z,8Z,11Z,13E)+=O(15)/14:1(9Z)); PC(20:4(5Z,8Z,11Z,13E)+=O(15)/15:0); PC(20:4(5Z,8Z,11Z,13E)+=O(15)/16:0); PC(20:4(5Z,8Z,11Z,13E)+=O(15)/16:1(9Z)); PC(20:4(5Z,8Z,11Z,13E)+=O(15)/17:0); PC(20:4(5Z,8Z,11Z,13E)+=O(15)/18:0); PC(20:4(5Z,8Z,11Z,13E)+=O(15)/18:1(11Z)); PC(20:4(5Z,8Z,11Z,13E)+=O(15)/18:1(9Z)); PC(20:4(5Z,8Z,11Z,13E)+=O(15)/18:2(9Z,12Z)); PC(20:4(5Z,8Z,11Z,13E)+=O(15)/18:3(6Z,9Z,12Z)); PC(20:4(5Z,8Z,11Z,13E)+=O(15)/18:3(9Z,12Z,15Z)); PC(20:4(5Z,8Z,11Z,13E)+=O(15)/18:4(6Z,9Z,12Z,15Z)); PC(20:4(5Z,8Z,11Z,13E)+=O(15)/20:0); PC(20:4(5Z,8Z,11Z,13E)+=O(15)/20:1(11Z)); PC(20:4(5Z,8Z,11Z,13E)+=O(15)/20:2(11Z,14Z)); PC(20:4(5Z,8Z,11Z,13E)+=O(15)/20:3(5Z,8Z,11Z)); PC(20:4(5Z,8Z,11Z,13E)+=O(15)/20:3(8Z,11Z,14Z)); PC(20:4(5Z,8Z,11Z,13E)+=O(15)/20:4(5Z,8Z,11Z,14Z)); PC(20:4(5Z,8Z,11Z,13E)+=O(15)/20:4(8Z,11Z,14Z,17Z)); PC(20:4(5Z,8Z,11Z,13E)+=O(15)/20:5(5Z,8Z,11Z,14Z,17Z)); PC(20:4(5Z,8Z,11Z,13E)+=O(15)/22:0); PC(20:4(5Z,8Z,11Z,13E)+=O(15)/22:1(13Z)); PC(20:4(5Z,8Z,11Z,13E)+=O(15)/22:2(13Z,16Z)); PC(20:4(5Z,8Z,11Z,13E)+=O(15)/22:4(7Z,10Z,13Z,16Z)); PC(20:4(5Z,8Z,11Z,13E)+=O(15)/22:5(4Z,7Z,10Z,13Z,16Z)); PC(20:4(5Z,8Z,11Z,13E)+=O(15)/22:5(7Z,10Z,13Z,16Z,19Z)); PC(20:4(5Z,8Z,11Z,13E)+=O(15)/22:6(4Z,7Z,10Z,13Z,16Z,19Z)); PC(20:4(5Z,8Z,11Z,13E)+=O(15)/24:0); PC(20:4(5Z,8Z,11Z,13E)+=O(15)/24:1(15Z)); PC(20:4(5Z,8Z,11Z,13E)+=O(15)/2:0); PC(20:4(5Z,8Z,11Z,13E)+=O(15)/DiMe(11,3)); PC(20:4(5Z,8Z,11Z,13E)+=O(15)/DiMe(11,5)); PC(20:4(5Z,8Z,11Z,13E)+=O(15)/DiMe(13,5)); PC(20:4(5Z,8Z,11Z,13E)+=O(15)/DiMe(9,3)); PC(20:4(5Z,8Z,11Z,13E)+=O(15)/DiMe(9,5)); PC(20:4(5Z,8Z,11Z,13E)+=O(15)/P-16:0); PC(20:4(5Z,8Z,11Z,13E)+=O(15)/P-18:0); PC(20:4(5Z,8Z,11Z,13E)+=O(15)/P-18:1(11Z)); PC(20:4(5Z,8Z,11Z,13E)+=O(15)/P-18:1(9Z)); PC(20:4(5Z,8Z,11Z,13E)-OH(15S)/14:0); PC(20:4(5Z,8Z,11Z,13E)-OH(15S)/14:1(9Z)); PC(20:4(5Z,8Z,11Z,13E)-OH(15S)/15:0); PC(20:4(5Z,8Z,11Z,13E)-OH(15S)/16:0); PC(20:4(5Z,8Z,11Z,13E)-OH(15S)/16:1(9Z)); PC(20:4(5Z,8Z,11Z,13E)-OH(15S)/17:0); PC(20:4(5Z,8Z,11Z,13E)-OH(15S)/18:0); PC(20:4(5Z,8Z,11Z,13E)-OH(15S)/18:1(11Z)); PC(20:4(5Z,8Z,11Z,13E)-OH(15S)/18:1(9Z)); PC(20:4(5Z,8Z,11Z,13E)-OH(15S)/18:2(9Z,12Z)); PC(20:4(5Z,8Z,11Z,13E)-OH(15S)/18:3(6Z,9Z,12Z)); PC(20:4(5Z,8Z,11Z,13E)-OH(15S)/18:3(9Z,12Z,15Z)); PC(20:4(5Z,8Z,11Z,13E)-OH(15S)/18:4(6Z,9Z,12Z,15Z)); PC(20:4(5Z,8Z,11Z,13E)-OH(15S)/20:0); PC(20:4(5Z,8Z,11Z,13E)-OH(15S)/20:1(11Z)); PC(20:4(5Z,8Z,11Z,13E)-OH(15S)/20:2(11Z,14Z)); PC(20:4(5Z,8Z,11Z,13E)-OH(15S)/20:3(5Z,8Z,11Z)); PC(20:4(5Z,8Z,11Z,13E)-OH(15S)/20:3(8Z,11Z,14Z)); PC(20:4(5Z,8Z,11Z,13E)-OH(15S)/20:4(5Z,8Z,11Z,14Z)); PC(20:4(5Z,8Z,11Z,13E)-OH(15S)/20:4(8Z,11Z,14Z,17Z)); PC(20:4(5Z,8Z,11Z,13E)-OH(15S)/20:5(5Z,8Z,11Z,14Z,17Z)); PC(20:4(5Z,8Z,11Z,13E)-OH(15S)/22:0); PC(20:4(5Z,8Z,11Z,13E)-OH(15S)/22:1(13Z)); PC(20:4(5Z,8Z,11Z,13E)-OH(15S)/22:2(13Z,16Z)); PC(20:4(5Z,8Z,11Z,13E)-OH(15S)/22:3(10Z,13Z,16Z)); PC(20:4(5Z,8Z,11Z,13E)-OH(15S)/22:4(7Z,10Z,13Z,16Z)); PC(20:4(5Z,8Z,11Z,13E)-OH(15S)/22:5(4Z,7Z,10Z,13Z,16Z)); PC(20:4(5Z,8Z,11Z,13E)-OH(15S)/22:5(7Z,10Z,13Z,16Z,19Z)); PC(20:4(5Z,8Z,11Z,13E)-OH(15S)/22:6(4Z,7Z,10Z,13Z,16Z,19Z)); PC(20:4(5Z,8Z,11Z,13E)-OH(15S)/24:0); PC(20:4(5Z,8Z,11Z,13E)-OH(15S)/24:1(15Z)); PC(20:4(5Z,8Z,11Z,13E)-OH(15S)/2:0); PC(20:4(5Z,8Z,11Z,13E)-OH(15S)/DiMe(11,3)); PC(20:4(5Z,8Z,11Z,13E)-OH(15S)/DiMe(11,5)); PC(20:4(5Z,8Z,11Z,13E)-OH(15S)/DiMe(13,5)); PC(20:4(5Z,8Z,11Z,13E)-OH(15S)/DiMe(9,3)); PC(20:4(5Z,8Z,11Z,13E)-OH(15S)/DiMe(9,5)); PC(20:4(5Z,8Z,11Z,13E)-OH(15S)/P-16:0); PC(20:4(5Z,8Z,11Z,13E)-OH(15S)/P-18:0); PC(20:4(5Z,8Z,11Z,13E)-OH(15S)/P-18:1(11Z)); PC(20:4(5Z,8Z,11Z,13E)-OH(15S)/P-18:1(9Z)); PC(20:4(5Z,8Z,11Z,14Z)-OH(16R)/14:0); PC(20:4(5Z,8Z,11Z,14Z)-OH(16R)/14:1(9Z)); PC(20:4(5Z,8Z,11Z,14Z)-OH(16R)/15:0); PC(20:4(5Z,8Z,11Z,14Z)-OH(16R)/16:0); PC(20:4(5Z,8Z,11Z,14Z)-OH(16R)/16:1(9Z)); PC(20:4(5Z,8Z,11Z,14Z)-OH(16R)/17:0); PC(20:4(5Z,8Z,11Z,14Z)-OH(16R)/18:0); PC(20:4(5Z,8Z,11Z,14Z)-OH(16R)/18:1(11Z)); PC(20:4(5Z,8Z,11Z,14Z)-OH(16R)/18:1(9Z)); PC(20:4(5Z,8Z,11Z,14Z)-OH(16R)/18:2(9Z,12Z)); PC(20:4(5Z,8Z,11Z,14Z)-OH(16R)/18:3(6Z,9Z,12Z)); PC(20:4(5Z,8Z,11Z,14Z)-OH(16R)/18:3(9Z,12Z,15Z)); PC(20:4(5Z,8Z,11Z,14Z)-OH(16R)/18:4(6Z,9Z,12Z,15Z)); PC(20:4(5Z,8Z,11Z,14Z)-OH(16R)/20:0); PC(20:4(5Z,8Z,11Z,14Z)-OH(16R)/20:1(11Z)); PC(20:4(5Z,8Z,11Z,14Z)-OH(16R)/20:2(11Z,14Z)); PC(20:4(5Z,8Z,11Z,14Z)-OH(16R)/20:3(5Z,8Z,11Z)); PC(20:4(5Z,8Z,11Z,14Z)-OH(16R)/20:3(8Z,11Z,14Z)); PC(20:4(5Z,8Z,11Z,14Z)-OH(16R)/20:4(5Z,8Z,11Z,14Z)); PC(20:4(5Z,8Z,11Z,14Z)-OH(16R)/20:4(8Z,11Z,14Z,17Z)); PC(20:4(5Z,8Z,11Z,14Z)-OH(16R)/20:5(5Z,8Z,11Z,14Z,17Z)); PC(20:4(5Z,8Z,11Z,14Z)-OH(16R)/22:0); PC(20:4(5Z,8Z,11Z,14Z)-OH(16R)/22:1(13Z)); PC(20:4(5Z,8Z,11Z,14Z)-OH(16R)/22:2(13Z,16Z)); PC(20:4(5Z,8Z,11Z,14Z)-OH(16R)/22:3(10Z,13Z,16Z)); PC(20:4(5Z,8Z,11Z,14Z)-OH(16R)/22:4(7Z,10Z,13Z,16Z)); PC(20:4(5Z,8Z,11Z,14Z)-OH(16R)/22:5(4Z,7Z,10Z,13Z,16Z)); PC(20:4(5Z,8Z,11Z,14Z)-OH(16R)/22:5(7Z,10Z,13Z,16Z,19Z)); PC(20:4(5Z,8Z,11Z,14Z)-OH(16R)/22:6(4Z,7Z,10Z,13Z,16Z,19Z)); PC(20:4(5Z,8Z,11Z,14Z)-OH(16R)/24:0); PC(20:4(5Z,8Z,11Z,14Z)-OH(16R)/24:1(15Z)); PC(20:4(5Z,8Z,11Z,14Z)-OH(16R)/2:0); PC(20:4(5Z,8Z,11Z,14Z)-OH(16R)/DiMe(11,3)); PC(20:4(5Z,8Z,11Z,14Z)-OH(16R)/DiMe(11,5)); PC(20:4(5Z,8Z,11Z,14Z)-OH(16R)/DiMe(13,5)); PC(20:4(5Z,8Z,11Z,14Z)-OH(16R)/DiMe(9,3)); PC(20:4(5Z,8Z,11Z,14Z)-OH(16R)/DiMe(9,5)); PC(20:4(5Z,8Z,11Z,14Z)-OH(16R)/P-16:0); PC(20:4(5Z,8Z,11Z,14Z)-OH(16R)/P-18:0); PC(20:4(5Z,8Z,11Z,14Z)-OH(16R)/P-18:1(11Z)); PC(20:4(5Z,8Z,11Z,14Z)-OH(16R)/P-18:1(9Z)); PC(20:4(5Z,8Z,11Z,14Z)-OH(17)/14:0); PC(20:4(5Z,8Z,11Z,14Z)-OH(17)/14:1(9Z)); PC(20:4(5Z,8Z,11Z,14Z)-OH(17)/15:0); PC(20:4(5Z,8Z,11Z,14Z)-OH(17)/16:0); PC(20:4(5Z,8Z,11Z,14Z)-OH(17)/16:1(9Z)); PC(20:4(5Z,8Z,11Z,14Z)-OH(17)/17:0); PC(20:4(5Z,8Z,11Z,14Z)-OH(17)/18:0); PC(20:4(5Z,8Z,11Z,14Z)-OH(17)/18:1(11Z)); PC(20:4(5Z,8Z,11Z,14Z)-OH(17)/18:1(9Z)); PC(20:4(5Z,8Z,11Z,14Z)-OH(17)/18:2(9Z,12Z)); PC(20:4(5Z,8Z,11Z,14Z)-OH(17)/18:3(6Z,9Z,12Z)); PC(20:4(5Z,8Z,11Z,14Z)-OH(17)/18:3(9Z,12Z,15Z)); PC(20:4(5Z,8Z,11Z,14Z)-OH(17)/18:4(6Z,9Z,12Z,15Z)); PC(20:4(5Z,8Z,11Z,14Z)-OH(17)/20:0); PC(20:4(5Z,8Z,11Z,14Z)-OH(17)/20:1(11Z)); PC(20:4(5Z,8Z,11Z,14Z)-OH(17)/20:2(11Z,14Z)); PC(20:4(5Z,8Z,11Z,14Z)-OH(17)/20:3(5Z,8Z,11Z)); PC(20:4(5Z,8Z,11Z,14Z)-OH(17)/20:3(8Z,11Z,14Z)); PC(20:4(5Z,8Z,11Z,14Z)-OH(17)/20:4(5Z,8Z,11Z,14Z)); PC(20:4(5Z,8Z,11Z,14Z)-OH(17)/20:4(8Z,11Z,14Z,17Z)); PC(20:4(5Z,8Z,11Z,14Z)-OH(17)/20:5(5Z,8Z,11Z,14Z,17Z)); PC(20:4(5Z,8Z,11Z,14Z)-OH(17)/22:0); PC(20:4(5Z,8Z,11Z,14Z)-OH(17)/22:1(13Z)); PC(20:4(5Z,8Z,11Z,14Z)-OH(17)/22:2(13Z,16Z)); PC(20:4(5Z,8Z,11Z,14Z)-OH(17)/22:3(10Z,13Z,16Z)); PC(20:4(5Z,8Z,11Z,14Z)-OH(17)/22:4(7Z,10Z,13Z,16Z)); PC(20:4(5Z,8Z,11Z,14Z)-OH(17)/22:5(4Z,7Z,10Z,13Z,16Z)); PC(20:4(5Z,8Z,11Z,14Z)-OH(17)/22:5(7Z,10Z,13Z,16Z,19Z)); PC(20:4(5Z,8Z,11Z,14Z)-OH(17)/22:6(4Z,7Z,10Z,13Z,16Z,19Z)); PC(20:4(5Z,8Z,11Z,14Z)-OH(17)/24:0); PC(20:4(5Z,8Z,11Z,14Z)-OH(17)/24:1(15Z)); PC(20:4(5Z,8Z,11Z,14Z)-OH(17)/2:0); PC(20:4(5Z,8Z,11Z,14Z)-OH(17)/DiMe(11,3)); PC(20:4(5Z,8Z,11Z,14Z)-OH(17)/DiMe(11,5)); PC(20:4(5Z,8Z,11Z,14Z)-OH(17)/DiMe(13,5)); PC(20:4(5Z,8Z,11Z,14Z)-OH(17)/DiMe(9,3)); PC(20:4(5Z,8Z,11Z,14Z)-OH(17)/DiMe(9,5)); PC(20:4(5Z,8Z,11Z,14Z)-OH(17)/P-16:0); PC(20:4(5Z,8Z,11Z,14Z)-OH(17)/P-18:0); PC(20:4(5Z,8Z,11Z,14Z)-OH(17)/P-18:1(11Z)); PC(20:4(5Z,8Z,11Z,14Z)-OH(17)/P-18:1(9Z)); PC(20:4(5Z,8Z,11Z,14Z)-OH(18R)/14:0); PC(20:4(5Z,8Z,11Z,14Z)-OH(18R)/14:1(9Z)); PC(20:4(5Z,8Z,11Z,14Z)-OH(18R)/15:0); PC(20:4(5Z,8Z,11Z,14Z)-OH(18R)/16:0); PC(20:4(5Z,8Z,11Z,14Z)-OH(18R)/16:1(9Z)); PC(20:4(5Z,8Z,11Z,14Z)-OH(18R)/17:0); PC(20:4(5Z,8Z,11Z,14Z)-OH(18R)/18:0); PC(20:4(5Z,8Z,11Z,14Z)-OH(18R)/18:1(11Z)); PC(20:4(5Z,8Z,11Z,14Z)-OH(18R)/18:1(9Z)); PC(20:4(5Z,8Z,11Z,14Z)-OH(18R)/18:2(9Z,12Z)); PC(20:4(5Z,8Z,11Z,14Z)-OH(18R)/18:3(6Z,9Z,12Z)); PC(20:4(5Z,8Z,11Z,14Z)-OH(18R)/18:3(9Z,12Z,15Z)); PC(20:4(5Z,8Z,11Z,14Z)-OH(18R)/18:4(6Z,9Z,12Z,15Z)); PC(20:4(5Z,8Z,11Z,14Z)-OH(18R)/20:0); PC(20:4(5Z,8Z,11Z,14Z)-OH(18R)/20:1(11Z)); PC(20:4(5Z,8Z,11Z,14Z)-OH(18R)/20:2(11Z,14Z)); PC(20:4(5Z,8Z,11Z,14Z)-OH(18R)/20:3(5Z,8Z,11Z)); PC(20:4(5Z,8Z,11Z,14Z)-OH(18R)/20:3(8Z,11Z,14Z)); PC(20:4(5Z,8Z,11Z,14Z)-OH(18R)/20:4(5Z,8Z,11Z,14Z)); PC(20:4(5Z,8Z,11Z,14Z)-OH(18R)/20:4(8Z,11Z,14Z,17Z)); PC(20:4(5Z,8Z,11Z,14Z)-OH(18R)/20:5(5Z,8Z,11Z,14Z,17Z)); PC(20:4(5Z,8Z,11Z,14Z)-OH(18R)/22:0); PC(20:4(5Z,8Z,11Z,14Z)-OH(18R)/22:1(13Z)); PC(20:4(5Z,8Z,11Z,14Z)-OH(18R)/22:2(13Z,16Z)); PC(20:4(5Z,8Z,11Z,14Z)-OH(18R)/22:3(10Z,13Z,16Z)); PC(20:4(5Z,8Z,11Z,14Z)-OH(18R)/22:4(7Z,10Z,13Z,16Z)); PC(20:4(5Z,8Z,11Z,14Z)-OH(18R)/22:5(4Z,7Z,10Z,13Z,16Z)); PC(20:4(5Z,8Z,11Z,14Z)-OH(18R)/22:5(7Z,10Z,13Z,16Z,19Z)); PC(20:4(5Z,8Z,11Z,14Z)-OH(18R)/22:6(4Z,7Z,10Z,13Z,16Z,19Z)); PC(20:4(5Z,8Z,11Z,14Z)-OH(18R)/24:0); PC(20:4(5Z,8Z,11Z,14Z)-OH(18R)/24:1(15Z)); PC(20:4(5Z,8Z,11Z,14Z)-OH(18R)/2:0); PC(20:4(5Z,8Z,11Z,14Z)-OH(18R)/DiMe(11,3)); PC(20:4(5Z,8Z,11Z,14Z)-OH(18R)/DiMe(11,5)); PC(20:4(5Z,8Z,11Z,14Z)-OH(18R)/DiMe(13,5)); PC(20:4(5Z,8Z,11Z,14Z)-OH(18R)/DiMe(9,3)); PC(20:4(5Z,8Z,11Z,14Z)-OH(18R)/DiMe(9,5)); PC(20:4(5Z,8Z,11Z,14Z)-OH(18R)/P-16:0); PC(20:4(5Z,8Z,11Z,14Z)-OH(18R)/P-18:0); PC(20:4(5Z,8Z,11Z,14Z)-OH(18R)/P-18:1(11Z)); PC(20:4(5Z,8Z,11Z,14Z)-OH(18R)/P-18:1(9Z)); PC(20:4(5Z,8Z,11Z,14Z)-OH(19S)/14:0); PC(20:4(5Z,8Z,11Z,14Z)-OH(19S)/14:1(9Z)); PC(20:4(5Z,8Z,11Z,14Z)-OH(19S)/15:0); PC(20:4(5Z,8Z,11Z,14Z)-OH(19S)/16:0); PC(20:4(5Z,8Z,11Z,14Z)-OH(19S)/16:1(9Z)); PC(20:4(5Z,8Z,11Z,14Z)-OH(19S)/17:0); PC(20:4(5Z,8Z,11Z,14Z)-OH(19S)/18:0); PC(20:4(5Z,8Z,11Z,14Z)-OH(19S)/18:1(11Z)); PC(20:4(5Z,8Z,11Z,14Z)-OH(19S)/18:1(9Z)); PC(20:4(5Z,8Z,11Z,14Z)-OH(19S)/18:2(9Z,12Z)); PC(20:4(5Z,8Z,11Z,14Z)-OH(19S)/18:3(6Z,9Z,12Z)); PC(20:4(5Z,8Z,11Z,14Z)-OH(19S)/18:3(9Z,12Z,15Z)); PC(20:4(5Z,8Z,11Z,14Z)-OH(19S)/18:4(6Z,9Z,12Z,15Z)); PC(20:4(5Z,8Z,11Z,14Z)-OH(19S)/20:0); PC(20:4(5Z,8Z,11Z,14Z)-OH(19S)/20:1(11Z)); PC(20:4(5Z,8Z,11Z,14Z)-OH(19S)/20:2(11Z,14Z)); PC(20:4(5Z,8Z,11Z,14Z)-OH(19S)/20:3(5Z,8Z,11Z)); PC(20:4(5Z,8Z,11Z,14Z)-OH(19S)/20:3(8Z,11Z,14Z)); PC(20:4(5Z,8Z,11Z,14Z)-OH(19S)/20:4(5Z,8Z,11Z,14Z)); PC(20:4(5Z,8Z,11Z,14Z)-OH(19S)/20:4(8Z,11Z,14Z,17Z)); PC(20:4(5Z,8Z,11Z,14Z)-OH(19S)/20:5(5Z,8Z,11Z,14Z,17Z)); PC(20:4(5Z,8Z,11Z,14Z)-OH(19S)/22:0); PC(20:4(5Z,8Z,11Z,14Z)-OH(19S)/22:1(13Z)); PC(20:4(5Z,8Z,11Z,14Z)-OH(19S)/22:2(13Z,16Z)); PC(20:4(5Z,8Z,11Z,14Z)-OH(19S)/22:3(10Z,13Z,16Z)); PC(20:4(5Z,8Z,11Z,14Z)-OH(19S)/22:4(7Z,10Z,13Z,16Z)); PC(20:4(5Z,8Z,11Z,14Z)-OH(19S)/22:5(4Z,7Z,10Z,13Z,16Z)); PC(20:4(5Z,8Z,11Z,14Z)-OH(19S)/22:5(7Z,10Z,13Z,16Z,19Z)); PC(20:4(5Z,8Z,11Z,14Z)-OH(19S)/22:6(4Z,7Z,10Z,13Z,16Z,19Z)); PC(20:4(5Z,8Z,11Z,14Z)-OH(19S)/24:0); PC(20:4(5Z,8Z,11Z,14Z)-OH(19S)/24:1(15Z)); PC(20:4(5Z,8Z,11Z,14Z)-OH(19S)/2:0); PC(20:4(5Z,8Z,11Z,14Z)-OH(19S)/DiMe(11,3)); PC(20:4(5Z,8Z,11Z,14Z)-OH(19S)/DiMe(11,5)); PC(20:4(5Z,8Z,11Z,14Z)-OH(19S)/DiMe(13,5)); PC(20:4(5Z,8Z,11Z,14Z)-OH(19S)/DiMe(9,3)); PC(20:4(5Z,8Z,11Z,14Z)-OH(19S)/DiMe(9,5)); PC(20:4(5Z,8Z,11Z,14Z)-OH(19S)/P-16:0); PC(20:4(5Z,8Z,11Z,14Z)-OH(19S)/P-18:0); PC(20:4(5Z,8Z,11Z,14Z)-OH(19S)/P-18:1(11Z)); PC(20:4(5Z,8Z,11Z,14Z)-OH(19S)/P-18:1(9Z)); PC(20:4(5Z,8Z,11Z,14Z)-OH(20)/14:0); PC(20:4(5Z,8Z,11Z,14Z)-OH(20)/14:1(9Z)); PC(20:4(5Z,8Z,11Z,14Z)-OH(20)/15:0); PC(20:4(5Z,8Z,11Z,14Z)-OH(20)/16:0); PC(20:4(5Z,8Z,11Z,14Z)-OH(20)/16:1(9Z)); PC(20:4(5Z,8Z,11Z,14Z)-OH(20)/17:0); PC(20:4(5Z,8Z,11Z,14Z)-OH(20)/18:0); PC(20:4(5Z,8Z,11Z,14Z)-OH(20)/18:1(11Z)); PC(20:4(5Z,8Z,11Z,14Z)-OH(20)/18:1(9Z)); PC(20:4(5Z,8Z,11Z,14Z)-OH(20)/18:2(9Z,12Z)); PC(20:4(5Z,8Z,11Z,14Z)-OH(20)/18:3(6Z,9Z,12Z)); PC(20:4(5Z,8Z,11Z,14Z)-OH(20)/18:3(9Z,12Z,15Z)); PC(20:4(5Z,8Z,11Z,14Z)-OH(20)/18:4(6Z,9Z,12Z,15Z)); PC(20:4(5Z,8Z,11Z,14Z)-OH(20)/20:0); PC(20:4(5Z,8Z,11Z,14Z)-OH(20)/20:1(11Z)); PC(20:4(5Z,8Z,11Z,14Z)-OH(20)/20:2(11Z,14Z)); PC(20:4(5Z,8Z,11Z,14Z)-OH(20)/20:3(5Z,8Z,11Z)); PC(20:4(5Z,8Z,11Z,14Z)-OH(20)/20:3(8Z,11Z,14Z)); PC(20:4(5Z,8Z,11Z,14Z)-OH(20)/20:4(5Z,8Z,11Z,14Z)); PC(20:4(5Z,8Z,11Z,14Z)-OH(20)/20:4(8Z,11Z,14Z,17Z)); PC(20:4(5Z,8Z,11Z,14Z)-OH(20)/20:5(5Z,8Z,11Z,14Z,17Z)); PC(20:4(5Z,8Z,11Z,14Z)-OH(20)/22:0); PC(20:4(5Z,8Z,11Z,14Z)-OH(20)/22:1(13Z)); PC(20:4(5Z,8Z,11Z,14Z)-OH(20)/22:2(13Z,16Z)); PC(20:4(5Z,8Z,11Z,14Z)-OH(20)/22:3(10Z,13Z,16Z)); PC(20:4(5Z,8Z,11Z,14Z)-OH(20)/22:4(7Z,10Z,13Z,16Z)); PC(20:4(5Z,8Z,11Z,14Z)-OH(20)/22:5(4Z,7Z,10Z,13Z,16Z)); PC(20:4(5Z,8Z,11Z,14Z)-OH(20)/22:5(7Z,10Z,13Z,16Z,19Z)); PC(20:4(5Z,8Z,11Z,14Z)-OH(20)/22:6(4Z,7Z,10Z,13Z,16Z,19Z)); PC(20:4(5Z,8Z,11Z,14Z)-OH(20)/24:0); PC(20:4(5Z,8Z,11Z,14Z)-OH(20)/24:1(15Z)); PC(20:4(5Z,8Z,11Z,14Z)-OH(20)/2:0); PC(20:4(5Z,8Z,11Z,14Z)-OH(20)/DiMe(11,3)); PC(20:4(5Z,8Z,11Z,14Z)-OH(20)/DiMe(11,5)); PC(20:4(5Z,8Z,11Z,14Z)-OH(20)/DiMe(13,5))

Protein: ADP-ribosylation factor GTPase-activating protein 1 (gene ARFGAP1, UniProt Q8N6T3, HMDBP08305, locus 20q13.33); also called ADP-ribosylation factor 1 GTPase-activating protein, ARF GAP 1, ARF1 GAP, ARF1-directed GTPase-activating protein (part 5 of 10)